Reactions with no subsystem in an organism or community that the file does not name (part 42 of 85) (continued)
1404 H2O + rib_70_elo1_b3406_9_cplx -> 1404 EF-G.GDP + 1404 EF-Tu.GDP + 63 ala1_tRNA + 27 ala2_tRNA + 108 arg1_tRNA + 9 argX_tRNA + 63 asn1_tRNA + 90 asp1_tRNA + 9 cysT_tRNA + 9 fmet_tRNA + 27 gln1_tRNA + 9 gln2_tRNA + 144 glu1_tRNA + 63 gly1_tRNA + 18 glyU_tRNA + 2808 H+ + 9 hisR_tRNA + 72 ile1_tRNA + 54 leu1_tRNA + 9 leu2_tRNA + 45 leuU_tRNA + 126 lys1_tRNA + 9 met1_tRNA + 7065 mg2 + 36 phe1_tRNA + 2808 Phosphate + 18 pro1_tRNA + 18 pro2_tRNA + 9 proL_tRNA + rib_70_elo2_b3406_9_cplx + 18 ser1_tRNA + 9 ser2_tRNA + 27 serV_tRNA + 27 thr1_tRNA + 18 thr2_tRNA + 9 thr3_tRNA + 9 thrU_tRNA + 36 trpT_tRNA + 90 tyr1_tRNA + 63 val1_tRNA + 45 val2_tRNA + 18 val3_tRNA

3856. tl_elo_b3461_16_rib1
   4528 EF-G.GTP + 448 EF-Tu.GTP.ala1-tRNA + 80 EF-Tu.GTP.ala2-tRNA + 320 EF-Tu.GTP.arg1-tRNA + 48 EF-Tu.GTP.argX-tRNA + 208 EF-Tu.GTP.asn1-tRNA + 368 EF-Tu.GTP.asp1-tRNA + 208 EF-Tu.GTP.gln1-tRNA + 16 EF-Tu.GTP.gln2-tRNA + 352 EF-Tu.GTP.glu1-tRNA + 192 EF-Tu.GTP.gly1-tRNA + 96 EF-Tu.GTP.hisR-tRNA + 192 EF-Tu.GTP.ile1-tRNA + 352 EF-Tu.GTP.leu1-tRNA + 64 EF-Tu.GTP.leu2-tRNA + 16 EF-Tu.GTP.leuU-tRNA + 32 EF-Tu.GTP.leuZ-tRNA + 256 EF-Tu.GTP.lys1-tRNA + 160 EF-Tu.GTP.met1-tRNA + 128 EF-Tu.GTP.phe1-tRNA + 64 EF-Tu.GTP.pro1-tRNA + 32 EF-Tu.GTP.proM-tRNA + 96 EF-Tu.GTP.ser1-tRNA + 48 EF-Tu.GTP.ser2-tRNA + 16 EF-Tu.GTP.ser3-tRNA + 32 EF-Tu.GTP.serT-tRNA + 64 EF-Tu.GTP.serV-tRNA + 96 EF-Tu.GTP.thr1-tRNA + 16 EF-Tu.GTP.thr2-tRNA + 32 EF-Tu.GTP.thr3-tRNA + 96 EF-Tu.GTP.trpT-tRNA + 112 EF-Tu.GTP.tyr1-tRNA + 128 EF-Tu.GTP.val1-tRNA + 48 EF-Tu.GTP.val2-tRNA + 112 EF-Tu.GTP.val3-tRNA + 22640 mg2 + rib_ini_b3461_16 -> rib_70_elo1_b3461_16_cplx

3857. tl_elo_b3461_16_rib2
   4512 H2O + rib_70_elo1_b3461_16_cplx -> 4512 EF-G.GDP + 4512 EF-Tu.GDP + 432 ala1_tRNA + 80 ala2_tRNA + 320 arg1_tRNA + 48 argX_tRNA + 208 asn1_tRNA + 368 asp1_tRNA + 16 fmet_tRNA + 208 gln1_tRNA + 16 gln2_tRNA + 352 glu1_tRNA + 192 gly1_tRNA + 9024 H+ + 96 hisR_tRNA + 192 ile1_tRNA + 352 leu1_tRNA + 64 leu2_tRNA + 16 leuU_tRNA + 32 leuZ_tRNA + 256 lys1_tRNA + 160 met1_tRNA + 22640 mg2 + 128 phe1_tRNA + 9024 Phosphate + 64 pro1_tRNA + 32 proM_tRNA + rib_70_elo2_b3461_16_cplx + 96 ser1_tRNA + 48 ser2_tRNA + 16 ser3_tRNA + 32 serT_tRNA + 64 serV_tRNA + 96 thr1_tRNA + 16 thr2_tRNA + 32 thr3_tRNA + 96 trpT_tRNA + 112 tyr1_tRNA + 128 val1_tRNA + 48 val2_tRNA + 112 val3_tRNA

3858. tl_elo_b3461_1_rib1
   283 EF-G.GTP + 28 EF-Tu.GTP.ala1-tRNA + 5 EF-Tu.GTP.ala2-tRNA + 20 EF-Tu.GTP.arg1-tRNA + 3 EF-Tu.GTP.argX-tRNA + 13 EF-Tu.GTP.asn1-tRNA + 23 EF-Tu.GTP.asp1-tRNA + 13 EF-Tu.GTP.gln1-tRNA + EF-Tu.GTP.gln2-tRNA + 22 EF-Tu.GTP.glu1-tRNA + 12 EF-Tu.GTP.gly1-tRNA + 6 EF-Tu.GTP.hisR-tRNA + 12 EF-Tu.GTP.ile1-tRNA + 22 EF-Tu.GTP.leu1-tRNA + 4 EF-Tu.GTP.leu2-tRNA + EF-Tu.GTP.leuU-tRNA + 2 EF-Tu.GTP.leuZ-tRNA + 16 EF-Tu.GTP.lys1-tRNA + 10 EF-Tu.GTP.met1-tRNA + 8 EF-Tu.GTP.phe1-tRNA + 4 EF-Tu.GTP.pro1-tRNA + 2 EF-Tu.GTP.proM-tRNA + 6 EF-Tu.GTP.ser1-tRNA + 3 EF-Tu.GTP.ser2-tRNA + EF-Tu.GTP.ser3-tRNA + 2 EF-Tu.GTP.serT-tRNA + 4 EF-Tu.GTP.serV-tRNA + 6 EF-Tu.GTP.thr1-tRNA + EF-Tu.GTP.thr2-tRNA + 2 EF-Tu.GTP.thr3-tRNA + 6 EF-Tu.GTP.trpT-tRNA + 7 EF-Tu.GTP.tyr1-tRNA + 8 EF-Tu.GTP.val1-tRNA + 3 EF-Tu.GTP.val2-tRNA + 7 EF-Tu.GTP.val3-tRNA + 1415 mg2 + rib_ini_b3461_1 -> rib_70_elo1_b3461_1_cplx

3859. tl_elo_b3461_1_rib2
   282 H2O + rib_70_elo1_b3461_1_cplx -> 282 EF-G.GDP + 282 EF-Tu.GDP + 27 ala1_tRNA + 5 ala2_tRNA + 20 arg1_tRNA + 3 argX_tRNA + 13 asn1_tRNA + 23 asp1_tRNA + fmet_tRNA + 13 gln1_tRNA + gln2_tRNA + 22 glu1_tRNA + 12 gly1_tRNA + 564 H+ + 6 hisR_tRNA + 12 ile1_tRNA + 22 leu1_tRNA + 4 leu2_tRNA + leuU_tRNA + 2 leuZ_tRNA + 16 lys1_tRNA + 10 met1_tRNA + 1415 mg2 + 8 phe1_tRNA + 564 Phosphate + 4 pro1_tRNA + 2 proM_tRNA + rib_70_elo2_b3461_1_cplx + 6 ser1_tRNA + 3 ser2_tRNA + ser3_tRNA + 2 serT_tRNA + 4 serV_tRNA + 6 thr1_tRNA + thr2_tRNA + 2 thr3_tRNA + 6 trpT_tRNA + 7 tyr1_tRNA + 8 val1_tRNA + 3 val2_tRNA + 7 val3_tRNA

3860. tl_elo_b3461_8_rib1
   2264 EF-G.GTP + 224 EF-Tu.GTP.ala1-tRNA + 40 EF-Tu.GTP.ala2-tRNA + 160 EF-Tu.GTP.arg1-tRNA + 24 EF-Tu.GTP.argX-tRNA + 104 EF-Tu.GTP.asn1-tRNA + 184 EF-Tu.GTP.asp1-tRNA + 104 EF-Tu.GTP.gln1-tRNA + 8 EF-Tu.GTP.gln2-tRNA + 176 EF-Tu.GTP.glu1-tRNA + 96 EF-Tu.GTP.gly1-tRNA + 48 EF-Tu.GTP.hisR-tRNA + 96 EF-Tu.GTP.ile1-tRNA + 176 EF-Tu.GTP.leu1-tRNA + 32 EF-Tu.GTP.leu2-tRNA + 8 EF-Tu.GTP.leuU-tRNA + 16 EF-Tu.GTP.leuZ-tRNA + 128 EF-Tu.GTP.lys1-tRNA + 80 EF-Tu.GTP.met1-tRNA + 64 EF-Tu.GTP.phe1-tRNA + 32 EF-Tu.GTP.pro1-tRNA + 16 EF-Tu.GTP.proM-tRNA + 48 EF-Tu.GTP.ser1-tRNA + 24 EF-Tu.GTP.ser2-tRNA + 8 EF-Tu.GTP.ser3-tRNA + 16 EF-Tu.GTP.serT-tRNA + 32 EF-Tu.GTP.serV-tRNA + 48 EF-Tu.GTP.thr1-tRNA + 8 EF-Tu.GTP.thr2-tRNA + 16 EF-Tu.GTP.thr3-tRNA + 48 EF-Tu.GTP.trpT-tRNA + 56 EF-Tu.GTP.tyr1-tRNA + 64 EF-Tu.GTP.val1-tRNA + 24 EF-Tu.GTP.val2-tRNA + 56 EF-Tu.GTP.val3-tRNA + 11320 mg2 + rib_ini_b3461_8 -> rib_70_elo1_b3461_8_cplx

3861. tl_elo_b3461_8_rib2
   2256 H2O + rib_70_elo1_b3461_8_cplx -> 2256 EF-G.GDP + 2256 EF-Tu.GDP + 216 ala1_tRNA + 40 ala2_tRNA + 160 arg1_tRNA + 24 argX_tRNA + 104 asn1_tRNA + 184 asp1_tRNA + 8 fmet_tRNA + 104 gln1_tRNA + 8 gln2_tRNA + 176 glu1_tRNA + 96 gly1_tRNA + 4512 H+ + 48 hisR_tRNA + 96 ile1_tRNA + 176 leu1_tRNA + 32 leu2_tRNA + 8 leuU_tRNA + 16 leuZ_tRNA + 128 lys1_tRNA + 80 met1_tRNA + 11320 mg2 + 64 phe1_tRNA + 4512 Phosphate + 32 pro1_tRNA + 16 proM_tRNA + rib_70_elo2_b3461_8_cplx + 48 ser1_tRNA + 24 ser2_tRNA + 8 ser3_tRNA + 16 serT_tRNA + 32 serV_tRNA + 48 thr1_tRNA + 8 thr2_tRNA + 16 thr3_tRNA + 48 trpT_tRNA + 56 tyr1_tRNA + 64 val1_tRNA + 24 val2_tRNA + 56 val3_tRNA

3862. tl_elo_b3470_1_rib1
   80 EF-G.GTP + 2 EF-Tu.GTP.ala1-tRNA + 2 EF-Tu.GTP.ala2-tRNA + 6 EF-Tu.GTP.arg1-tRNA + EF-Tu.GTP.asn1-tRNA + 7 EF-Tu.GTP.asp1-tRNA + 2 EF-Tu.GTP.cysT-tRNA + EF-Tu.GTP.gln1-tRNA + 5 EF-Tu.GTP.glu1-tRNA + 4 EF-Tu.GTP.gly1-tRNA + EF-Tu.GTP.glyT-tRNA + EF-Tu.GTP.glyU-tRNA + 2 EF-Tu.GTP.hisR-tRNA + 4 EF-Tu.GTP.ile1-tRNA + 4 EF-Tu.GTP.leu1-tRNA + 2 EF-Tu.GTP.leu2-tRNA + 3 EF-Tu.GTP.leuU-tRNA + 3 EF-Tu.GTP.lys1-tRNA + 4 EF-Tu.GTP.met1-tRNA + 3 EF-Tu.GTP.phe1-tRNA + 3 EF-Tu.GTP.pro1-tRNA + 4 EF-Tu.GTP.pro2-tRNA + EF-Tu.GTP.ser1-tRNA + EF-Tu.GTP.serV-tRNA + 4 EF-Tu.GTP.thr1-tRNA + EF-Tu.GTP.thr2-tRNA + 2 EF-Tu.GTP.thr3-tRNA + EF-Tu.GTP.thrU-tRNA + 2 EF-Tu.GTP.tyr1-tRNA + 3 EF-Tu.GTP.val1-tRNA + EF-Tu.GTP.val3-tRNA + 400 mg2 + rib_ini_b3470_1 -> rib_70_elo1_b3470_1_cplx

3863. tl_elo_b3470_1_rib2
   79 H2O + rib_70_elo1_b3470_1_cplx -> 79 EF-G.GDP + 79 EF-Tu.GDP + 2 ala1_tRNA + 2 ala2_tRNA + 6 arg1_tRNA + asn1_tRNA + 7 asp1_tRNA + 2 cysT_tRNA + fmet_tRNA + gln1_tRNA + 5 glu1_tRNA + 3 gly1_tRNA + glyT_tRNA + glyU_tRNA + 158 H+ + 2 hisR_tRNA + 4 ile1_tRNA + 4 leu1_tRNA + 2 leu2_tRNA + 3 leuU_tRNA + 3 lys1_tRNA + 4 met1_tRNA + 400 mg2 + 3 phe1_tRNA + 158 Phosphate + 3 pro1_tRNA + 4 pro2_tRNA + rib_70_elo2_b3470_1_cplx + ser1_tRNA + serV_tRNA + 4 thr1_tRNA + thr2_tRNA + 2 thr3_tRNA + thrU_tRNA + 2 tyr1_tRNA + 3 val1_tRNA + val3_tRNA

3864. tl_elo_b3470_2_rib1
   160 EF-G.GTP + 4 EF-Tu.GTP.ala1-tRNA + 4 EF-Tu.GTP.ala2-tRNA + 12 EF-Tu.GTP.arg1-tRNA + 2 EF-Tu.GTP.asn1-tRNA + 14 EF-Tu.GTP.asp1-tRNA + 4 EF-Tu.GTP.cysT-tRNA + 2 EF-Tu.GTP.gln1-tRNA + 10 EF-Tu.GTP.glu1-tRNA + 8 EF-Tu.GTP.gly1-tRNA + 2 EF-Tu.GTP.glyT-tRNA + 2 EF-Tu.GTP.glyU-tRNA + 4 EF-Tu.GTP.hisR-tRNA + 8 EF-Tu.GTP.ile1-tRNA + 8 EF-Tu.GTP.leu1-tRNA + 4 EF-Tu.GTP.leu2-tRNA + 6 EF-Tu.GTP.leuU-tRNA + 6 EF-Tu.GTP.lys1-tRNA + 8 EF-Tu.GTP.met1-tRNA + 6 EF-Tu.GTP.phe1-tRNA + 6 EF-Tu.GTP.pro1-tRNA + 8 EF-Tu.GTP.pro2-tRNA + 2 EF-Tu.GTP.ser1-tRNA + 2 EF-Tu.GTP.serV-tRNA + 8 EF-Tu.GTP.thr1-tRNA + 2 EF-Tu.GTP.thr2-tRNA + 4 EF-Tu.GTP.thr3-tRNA + 2 EF-Tu.GTP.thrU-tRNA + 4 EF-Tu.GTP.tyr1-tRNA + 6 EF-Tu.GTP.val1-tRNA + 2 EF-Tu.GTP.val3-tRNA + 800 mg2 + rib_ini_b3470_2 -> rib_70_elo1_b3470_2_cplx

3865. tl_elo_b3470_2_rib2
   158 H2O + rib_70_elo1_b3470_2_cplx -> 158 EF-G.GDP + 158 EF-Tu.GDP + 4 ala1_tRNA + 4 ala2_tRNA + 12 arg1_tRNA + 2 asn1_tRNA + 14 asp1_tRNA + 4 cysT_tRNA + 2 fmet_tRNA + 2 gln1_tRNA + 10 glu1_tRNA + 6 gly1_tRNA + 2 glyT_tRNA + 2 glyU_tRNA + 316 H+ + 4 hisR_tRNA + 8 ile1_tRNA + 8 leu1_tRNA + 4 leu2_tRNA + 6 leuU_tRNA + 6 lys1_tRNA + 8 met1_tRNA + 800 mg2 + 6 phe1_tRNA + 316 Phosphate + 6 pro1_tRNA + 8 pro2_tRNA + rib_70_elo2_b3470_2_cplx + 2 ser1_tRNA + 2 serV_tRNA + 8 thr1_tRNA + 2 thr2_tRNA + 4 thr3_tRNA + 2 thrU_tRNA + 4 tyr1_tRNA + 6 val1_tRNA + 2 val3_tRNA

3866. tl_elo_b3470_4_rib1
   320 EF-G.GTP + 8 EF-Tu.GTP.ala1-tRNA + 8 EF-Tu.GTP.ala2-tRNA + 24 EF-Tu.GTP.arg1-tRNA + 4 EF-Tu.GTP.asn1-tRNA + 28 EF-Tu.GTP.asp1-tRNA + 8 EF-Tu.GTP.cysT-tRNA + 4 EF-Tu.GTP.gln1-tRNA + 20 EF-Tu.GTP.glu1-tRNA + 16 EF-Tu.GTP.gly1-tRNA + 4 EF-Tu.GTP.glyT-tRNA + 4 EF-Tu.GTP.glyU-tRNA + 8 EF-Tu.GTP.hisR-tRNA + 16 EF-Tu.GTP.ile1-tRNA + 16 EF-Tu.GTP.leu1-tRNA + 8 EF-Tu.GTP.leu2-tRNA + 12 EF-Tu.GTP.leuU-tRNA + 12 EF-Tu.GTP.lys1-tRNA + 16 EF-Tu.GTP.met1-tRNA + 12 EF-Tu.GTP.phe1-tRNA + 12 EF-Tu.GTP.pro1-tRNA + 16 EF-Tu.GTP.pro2-tRNA + 4 EF-Tu.GTP.ser1-tRNA + 4 EF-Tu.GTP.serV-tRNA + 16 EF-Tu.GTP.thr1-tRNA + 4 EF-Tu.GTP.thr2-tRNA + 8 EF-Tu.GTP.thr3-tRNA + 4 EF-Tu.GTP.thrU-tRNA + 8 EF-Tu.GTP.tyr1-tRNA + 12 EF-Tu.GTP.val1-tRNA + 4 EF-Tu.GTP.val3-tRNA + 1600 mg2 + rib_ini_b3470_4 -> rib_70_elo1_b3470_4_cplx

3867. tl_elo_b3470_4_rib2
   316 H2O + rib_70_elo1_b3470_4_cplx -> 316 EF-G.GDP + 316 EF-Tu.GDP + 8 ala1_tRNA + 8 ala2_tRNA + 24 arg1_tRNA + 4 asn1_tRNA + 28 asp1_tRNA + 8 cysT_tRNA + 4 fmet_tRNA + 4 gln1_tRNA + 20 glu1_tRNA + 12 gly1_tRNA + 4 glyT_tRNA + 4 glyU_tRNA + 632 H+ + 8 hisR_tRNA + 16 ile1_tRNA + 16 leu1_tRNA + 8 leu2_tRNA + 12 leuU_tRNA + 12 lys1_tRNA + 16 met1_tRNA + 1600 mg2 + 12 phe1_tRNA + 632 Phosphate + 12 pro1_tRNA + 16 pro2_tRNA + rib_70_elo2_b3470_4_cplx + 4 ser1_tRNA + 4 serV_tRNA + 16 thr1_tRNA + 4 thr2_tRNA + 8 thr3_tRNA + 4 thrU_tRNA + 8 tyr1_tRNA + 12 val1_tRNA + 4 val3_tRNA

3868. tl_elo_b3559_1_rib1
   688 EF-G.GTP + 72 EF-Tu.GTP.ala1-tRNA + 13 EF-Tu.GTP.ala2-tRNA + 47 EF-Tu.GTP.arg1-tRNA + 24 EF-Tu.GTP.asn1-tRNA + 51 EF-Tu.GTP.asp1-tRNA + 3 EF-Tu.GTP.cysT-tRNA + 19 EF-Tu.GTP.gln1-tRNA + 6 EF-Tu.GTP.gln2-tRNA + 55 EF-Tu.GTP.glu1-tRNA + 35 EF-Tu.GTP.gly1-tRNA + 3 EF-Tu.GTP.glyU-tRNA + 10 EF-Tu.GTP.hisR-tRNA + 32 EF-Tu.GTP.ile1-tRNA + 63 EF-Tu.GTP.leu1-tRNA + 4 EF-Tu.GTP.leu2-tRNA + 7 EF-Tu.GTP.leuU-tRNA + EF-Tu.GTP.leuW-tRNA + EF-Tu.GTP.leuZ-tRNA + 41 EF-Tu.GTP.lys1-tRNA + 15 EF-Tu.GTP.met1-tRNA + 30 EF-Tu.GTP.phe1-tRNA + 27 EF-Tu.GTP.pro1-tRNA + 3 EF-Tu.GTP.proM-tRNA + 4 EF-Tu.GTP.ser1-tRNA + 6 EF-Tu.GTP.ser2-tRNA + 4 EF-Tu.GTP.ser3-tRNA + 7 EF-Tu.GTP.serV-tRNA + 23 EF-Tu.GTP.thr1-tRNA + 8 EF-Tu.GTP.thr2-tRNA + 3 EF-Tu.GTP.thr3-tRNA + 7 EF-Tu.GTP.trpT-tRNA + 13 EF-Tu.GTP.tyr1-tRNA + 26 EF-Tu.GTP.val1-tRNA + 8 EF-Tu.GTP.val2-tRNA + 17 EF-Tu.GTP.val3-tRNA + 3440 mg2 + rib_ini_b3559_1 -> rib_70_elo1_b3559_1_cplx

3869. tl_elo_b3559_1_rib2
   687 H2O + rib_70_elo1_b3559_1_cplx -> 687 EF-G.GDP + 687 EF-Tu.GDP + 72 ala1_tRNA + 13 ala2_tRNA + 47 arg1_tRNA + 24 asn1_tRNA + 51 asp1_tRNA + 3 cysT_tRNA + fmet_tRNA + 19 gln1_tRNA + 5 gln2_tRNA + 55 glu1_tRNA + 35 gly1_tRNA + 3 glyU_tRNA + 1374 H+ + 10 hisR_tRNA + 32 ile1_tRNA + 63 leu1_tRNA + 4 leu2_tRNA + 7 leuU_tRNA + leuW_tRNA + leuZ_tRNA + 41 lys1_tRNA + 15 met1_tRNA + 3440 mg2 + 30 phe1_tRNA + 1374 Phosphate + 27 pro1_tRNA + 3 proM_tRNA + rib_70_elo2_b3559_1_cplx + 4 ser1_tRNA + 6 ser2_tRNA + 4 ser3_tRNA + 7 serV_tRNA + 23 thr1_tRNA + 8 thr2_tRNA + 3 thr3_tRNA + 7 trpT_tRNA + 13 tyr1_tRNA + 26 val1_tRNA + 8 val2_tRNA + 17 val3_tRNA

3870. tl_elo_b3559_20_rib1
   13760 EF-G.GTP + 1440 EF-Tu.GTP.ala1-tRNA + 260 EF-Tu.GTP.ala2-tRNA + 940 EF-Tu.GTP.arg1-tRNA + 480 EF-Tu.GTP.asn1-tRNA + 1020 EF-Tu.GTP.asp1-tRNA + 60 EF-Tu.GTP.cysT-tRNA + 380 EF-Tu.GTP.gln1-tRNA + 120 EF-Tu.GTP.gln2-tRNA + 1100 EF-Tu.GTP.glu1-tRNA + 700 EF-Tu.GTP.gly1-tRNA + 60 EF-Tu.GTP.glyU-tRNA + 200 EF-Tu.GTP.hisR-tRNA + 640 EF-Tu.GTP.ile1-tRNA + 1260 EF-Tu.GTP.leu1-tRNA + 80 EF-Tu.GTP.leu2-tRNA + 140 EF-Tu.GTP.leuU-tRNA + 20 EF-Tu.GTP.leuW-tRNA + 20 EF-Tu.GTP.leuZ-tRNA + 820 EF-Tu.GTP.lys1-tRNA + 300 EF-Tu.GTP.met1-tRNA + 600 EF-Tu.GTP.phe1-tRNA + 540 EF-Tu.GTP.pro1-tRNA + 60 EF-Tu.GTP.proM-tRNA + 80 EF-Tu.GTP.ser1-tRNA + 120 EF-Tu.GTP.ser2-tRNA + 80 EF-Tu.GTP.ser3-tRNA + 140 EF-Tu.GTP.serV-tRNA + 460 EF-Tu.GTP.thr1-tRNA + 160 EF-Tu.GTP.thr2-tRNA + 60 EF-Tu.GTP.thr3-tRNA + 140 EF-Tu.GTP.trpT-tRNA + 260 EF-Tu.GTP.tyr1-tRNA + 520 EF-Tu.GTP.val1-tRNA + 160 EF-Tu.GTP.val2-tRNA + 340 EF-Tu.GTP.val3-tRNA + 68800 mg2 + rib_ini_b3559_20 -> rib_70_elo1_b3559_20_cplx

3871. tl_elo_b3559_20_rib2
   13740 H2O + rib_70_elo1_b3559_20_cplx -> 13740 EF-G.GDP + 13740 EF-Tu.GDP + 1440 ala1_tRNA + 260 ala2_tRNA + 940 arg1_tRNA + 480 asn1_tRNA + 1020 asp1_tRNA + 60 cysT_tRNA + 20 fmet_tRNA + 380 gln1_tRNA + 100 gln2_tRNA + 1100 glu1_tRNA + 700 gly1_tRNA + 60 glyU_tRNA + 27480 H+ + 200 hisR_tRNA + 640 ile1_tRNA + 1260 leu1_tRNA + 80 leu2_tRNA + 140 leuU_tRNA + 20 leuW_tRNA + 20 leuZ_tRNA + 820 lys1_tRNA + 300 met1_tRNA + 68800 mg2 + 600 phe1_tRNA + 27480 Phosphate + 540 pro1_tRNA + 60 proM_tRNA + rib_70_elo2_b3559_20_cplx + 80 ser1_tRNA + 120 ser2_tRNA + 80 ser3_tRNA + 140 serV_tRNA + 460 thr1_tRNA + 160 thr2_tRNA + 60 thr3_tRNA + 140 trpT_tRNA + 260 tyr1_tRNA + 520 val1_tRNA + 160 val2_tRNA + 340 val3_tRNA

3872. tl_elo_b3559_40_rib1
   27520 EF-G.GTP + 2880 EF-Tu.GTP.ala1-tRNA + 520 EF-Tu.GTP.ala2-tRNA + 1880 EF-Tu.GTP.arg1-tRNA + 960 EF-Tu.GTP.asn1-tRNA + 2040 EF-Tu.GTP.asp1-tRNA + 120 EF-Tu.GTP.cysT-tRNA + 760 EF-Tu.GTP.gln1-tRNA + 240 EF-Tu.GTP.gln2-tRNA + 2200 EF-Tu.GTP.glu1-tRNA + 1400 EF-Tu.GTP.gly1-tRNA + 120 EF-Tu.GTP.glyU-tRNA + 400 EF-Tu.GTP.hisR-tRNA + 1280 EF-Tu.GTP.ile1-tRNA + 2520 EF-Tu.GTP.leu1-tRNA + 160 EF-Tu.GTP.leu2-tRNA + 280 EF-Tu.GTP.leuU-tRNA + 40 EF-Tu.GTP.leuW-tRNA + 40 EF-Tu.GTP.leuZ-tRNA + 1640 EF-Tu.GTP.lys1-tRNA + 600 EF-Tu.GTP.met1-tRNA + 1200 EF-Tu.GTP.phe1-tRNA + 1080 EF-Tu.GTP.pro1-tRNA + 120 EF-Tu.GTP.proM-tRNA + 160 EF-Tu.GTP.ser1-tRNA + 240 EF-Tu.GTP.ser2-tRNA + 160 EF-Tu.GTP.ser3-tRNA + 280 EF-Tu.GTP.serV-tRNA + 920 EF-Tu.GTP.thr1-tRNA + 320 EF-Tu.GTP.thr2-tRNA + 120 EF-Tu.GTP.thr3-tRNA + 280 EF-Tu.GTP.trpT-tRNA + 520 EF-Tu.GTP.tyr1-tRNA + 1040 EF-Tu.GTP.val1-tRNA + 320 EF-Tu.GTP.val2-tRNA + 680 EF-Tu.GTP.val3-tRNA + 137600 mg2 + rib_ini_b3559_40 -> rib_70_elo1_b3559_40_cplx

3873. tl_elo_b3559_40_rib2
   27480 H2O + rib_70_elo1_b3559_40_cplx -> 27480 EF-G.GDP + 27480 EF-Tu.GDP + 2880 ala1_tRNA + 520 ala2_tRNA + 1880 arg1_tRNA + 960 asn1_tRNA + 2040 asp1_tRNA + 120 cysT_tRNA + 40 fmet_tRNA + 760 gln1_tRNA + 200 gln2_tRNA + 2200 glu1_tRNA + 1400 gly1_tRNA + 120 glyU_tRNA + 54960 H+ + 400 hisR_tRNA + 1280 ile1_tRNA + 2520 leu1_tRNA + 160 leu2_tRNA + 280 leuU_tRNA + 40 leuW_tRNA + 40 leuZ_tRNA + 1640 lys1_tRNA + 600 met1_tRNA + 137600 mg2 + 1200 phe1_tRNA + 54960 Phosphate + 1080 pro1_tRNA + 120 proM_tRNA + rib_70_elo2_b3559_40_cplx + 160 ser1_tRNA + 240 ser2_tRNA + 160 ser3_tRNA + 280 serV_tRNA + 920 thr1_tRNA + 320 thr2_tRNA + 120 thr3_tRNA + 280 trpT_tRNA + 520 tyr1_tRNA + 1040 val1_tRNA + 320 val2_tRNA + 680 val3_tRNA

3874. tl_elo_b3560_17_rib1
   5134 EF-G.GTP + 221 EF-Tu.GTP.ala1-tRNA + 119 EF-Tu.GTP.ala2-tRNA + 255 EF-Tu.GTP.arg1-tRNA + 17 EF-Tu.GTP.argW-tRNA + 187 EF-Tu.GTP.asn1-tRNA + 272 EF-Tu.GTP.asp1-tRNA + 85 EF-Tu.GTP.cysT-tRNA + 306 EF-Tu.GTP.gln1-tRNA + 34 EF-Tu.GTP.gln2-tRNA + 408 EF-Tu.GTP.glu1-tRNA + 323 EF-Tu.GTP.gly1-tRNA + 34 EF-Tu.GTP.glyT-tRNA + 17 EF-Tu.GTP.glyU-tRNA + 85 EF-Tu.GTP.hisR-tRNA + 204 EF-Tu.GTP.ile1-tRNA + 425 EF-Tu.GTP.leu1-tRNA + 34 EF-Tu.GTP.leu2-tRNA + 34 EF-Tu.GTP.leuU-tRNA + 34 EF-Tu.GTP.leuZ-tRNA + 187 EF-Tu.GTP.lys1-tRNA + 119 EF-Tu.GTP.met1-tRNA + 221 EF-Tu.GTP.phe1-tRNA + 170 EF-Tu.GTP.pro1-tRNA + 17 EF-Tu.GTP.pro2-tRNA + 17 EF-Tu.GTP.proL-tRNA + 85 EF-Tu.GTP.proM-tRNA + 51 EF-Tu.GTP.ser1-tRNA + 51 EF-Tu.GTP.ser2-tRNA + 17 EF-Tu.GTP.ser3-tRNA + 51 EF-Tu.GTP.serV-tRNA + 255 EF-Tu.GTP.thr1-tRNA + 51 EF-Tu.GTP.thr2-tRNA + 34 EF-Tu.GTP.thr3-tRNA + 102 EF-Tu.GTP.trpT-tRNA + 306 EF-Tu.GTP.tyr1-tRNA + 153 EF-Tu.GTP.val1-tRNA + 68 EF-Tu.GTP.val2-tRNA + 85 EF-Tu.GTP.val3-tRNA + 25670 mg2 + rib_ini_b3560_17 -> rib_70_elo1_b3560_17_cplx

3875. tl_elo_b3560_17_rib2
   5117 H2O + rib_70_elo1_b3560_17_cplx -> 5117 EF-G.GDP + 5117 EF-Tu.GDP + 221 ala1_tRNA + 119 ala2_tRNA + 255 arg1_tRNA + 17 argW_tRNA + 187 asn1_tRNA + 272 asp1_tRNA + 85 cysT_tRNA + 17 fmet_tRNA + 306 gln1_tRNA + 34 gln2_tRNA + 408 glu1_tRNA + 323 gly1_tRNA + 34 glyT_tRNA + 17 glyU_tRNA + 10234 H+ + 85 hisR_tRNA + 204 ile1_tRNA + 425 leu1_tRNA + 34 leu2_tRNA + 34 leuU_tRNA + 34 leuZ_tRNA + 170 lys1_tRNA + 119 met1_tRNA + 25670 mg2 + 221 phe1_tRNA + 10234 Phosphate + 170 pro1_tRNA + 17 pro2_tRNA + 17 proL_tRNA + 85 proM_tRNA + rib_70_elo2_b3560_17_cplx + 51 ser1_tRNA + 51 ser2_tRNA + 17 ser3_tRNA + 51 serV_tRNA + 255 thr1_tRNA + 51 thr2_tRNA + 34 thr3_tRNA + 102 trpT_tRNA + 306 tyr1_tRNA + 153 val1_tRNA + 68 val2_tRNA + 85 val3_tRNA

3876. tl_elo_b3560_1_rib1
   302 EF-G.GTP + 13 EF-Tu.GTP.ala1-tRNA + 7 EF-Tu.GTP.ala2-tRNA + 15 EF-Tu.GTP.arg1-tRNA + EF-Tu.GTP.argW-tRNA + 11 EF-Tu.GTP.asn1-tRNA + 16 EF-Tu.GTP.asp1-tRNA + 5 EF-Tu.GTP.cysT-tRNA + 18 EF-Tu.GTP.gln1-tRNA + 2 EF-Tu.GTP.gln2-tRNA + 24 EF-Tu.GTP.glu1-tRNA + 19 EF-Tu.GTP.gly1-tRNA + 2 EF-Tu.GTP.glyT-tRNA + EF-Tu.GTP.glyU-tRNA + 5 EF-Tu.GTP.hisR-tRNA + 12 EF-Tu.GTP.ile1-tRNA + 25 EF-Tu.GTP.leu1-tRNA + 2 EF-Tu.GTP.leu2-tRNA + 2 EF-Tu.GTP.leuU-tRNA + 2 EF-Tu.GTP.leuZ-tRNA + 11 EF-Tu.GTP.lys1-tRNA + 7 EF-Tu.GTP.met1-tRNA + 13 EF-Tu.GTP.phe1-tRNA + 10 EF-Tu.GTP.pro1-tRNA + EF-Tu.GTP.pro2-tRNA + EF-Tu.GTP.proL-tRNA + 5 EF-Tu.GTP.proM-tRNA + 3 EF-Tu.GTP.ser1-tRNA + 3 EF-Tu.GTP.ser2-tRNA + EF-Tu.GTP.ser3-tRNA + 3 EF-Tu.GTP.serV-tRNA + 15 EF-Tu.GTP.thr1-tRNA + 3 EF-Tu.GTP.thr2-tRNA + 2 EF-Tu.GTP.thr3-tRNA + 6 EF-Tu.GTP.trpT-tRNA + 18 EF-Tu.GTP.tyr1-tRNA + 9 EF-Tu.GTP.val1-tRNA + 4 EF-Tu.GTP.val2-tRNA + 5 EF-Tu.GTP.val3-tRNA + 1510 mg2 + rib_ini_b3560_1 -> rib_70_elo1_b3560_1_cplx

3877. tl_elo_b3560_1_rib2
   301 H2O + rib_70_elo1_b3560_1_cplx -> 301 EF-G.GDP + 301 EF-Tu.GDP + 13 ala1_tRNA + 7 ala2_tRNA + 15 arg1_tRNA + argW_tRNA + 11 asn1_tRNA + 16 asp1_tRNA + 5 cysT_tRNA + fmet_tRNA + 18 gln1_tRNA + 2 gln2_tRNA + 24 glu1_tRNA + 19 gly1_tRNA + 2 glyT_tRNA + glyU_tRNA + 602 H+ + 5 hisR_tRNA + 12 ile1_tRNA + 25 leu1_tRNA + 2 leu2_tRNA + 2 leuU_tRNA + 2 leuZ_tRNA + 10 lys1_tRNA + 7 met1_tRNA + 1510 mg2 + 13 phe1_tRNA + 602 Phosphate + 10 pro1_tRNA + pro2_tRNA + proL_tRNA + 5 proM_tRNA + rib_70_elo2_b3560_1_cplx + 3 ser1_tRNA + 3 ser2_tRNA + ser3_tRNA + 3 serV_tRNA + 15 thr1_tRNA + 3 thr2_tRNA + 2 thr3_tRNA + 6 trpT_tRNA + 18 tyr1_tRNA + 9 val1_tRNA + 4 val2_tRNA + 5 val3_tRNA

3878. tl_elo_b3560_8_rib1
   2416 EF-G.GTP + 104 EF-Tu.GTP.ala1-tRNA + 56 EF-Tu.GTP.ala2-tRNA + 120 EF-Tu.GTP.arg1-tRNA + 8 EF-Tu.GTP.argW-tRNA + 88 EF-Tu.GTP.asn1-tRNA + 128 EF-Tu.GTP.asp1-tRNA + 40 EF-Tu.GTP.cysT-tRNA + 144 EF-Tu.GTP.gln1-tRNA + 16 EF-Tu.GTP.gln2-tRNA + 192 EF-Tu.GTP.glu1-tRNA + 152 EF-Tu.GTP.gly1-tRNA + 16 EF-Tu.GTP.glyT-tRNA + 8 EF-Tu.GTP.glyU-tRNA + 40 EF-Tu.GTP.hisR-tRNA + 96 EF-Tu.GTP.ile1-tRNA + 200 EF-Tu.GTP.leu1-tRNA + 16 EF-Tu.GTP.leu2-tRNA + 16 EF-Tu.GTP.leuU-tRNA + 16 EF-Tu.GTP.leuZ-tRNA + 88 EF-Tu.GTP.lys1-tRNA + 56 EF-Tu.GTP.met1-tRNA + 104 EF-Tu.GTP.phe1-tRNA + 80 EF-Tu.GTP.pro1-tRNA + 8 EF-Tu.GTP.pro2-tRNA + 8 EF-Tu.GTP.proL-tRNA + 40 EF-Tu.GTP.proM-tRNA + 24 EF-Tu.GTP.ser1-tRNA + 24 EF-Tu.GTP.ser2-tRNA + 8 EF-Tu.GTP.ser3-tRNA + 24 EF-Tu.GTP.serV-tRNA + 120 EF-Tu.GTP.thr1-tRNA + 24 EF-Tu.GTP.thr2-tRNA + 16 EF-Tu.GTP.thr3-tRNA + 48 EF-Tu.GTP.trpT-tRNA + 144 EF-Tu.GTP.tyr1-tRNA + 72 EF-Tu.GTP.val1-tRNA + 32 EF-Tu.GTP.val2-tRNA + 40 EF-Tu.GTP.val3-tRNA + 12080 mg2 + rib_ini_b3560_8 -> rib_70_elo1_b3560_8_cplx